One subsystem of cobraModels (diCenzo-GC/S_meliloti_pSymA_swapping), a genome-scale metabolic model of an organism or community that the file does not name: 20 reactions and 36 genes.
The model file names no subsystems; reactions are grouped by the subsystem or pathway that their identifiers have in BiGG, VMH, KEGG or MetaCyc, so a group may be only a fragment of its pathway.

reaction | equation | compartment | EC | gene rule | PMID
ATP:pyruvate O2-phosphotransferase | Pyruvate + ATP <-> ADP + Phosphoenolpyruvate | cytosol | 2.7.1.40 | smc04005 or (smc04005) | -
2-Phospho-D-glycerate hydro-lyase | 2-Phospho-D-glycerate <-> H2O + Phosphoenolpyruvate | cytosol | 4.2.1.11 | smc01028 or (smc01028) | -
ATP:oxaloacetate carboxy-lyase (transphosphorylating) | H+ + ATP + Oxaloacetate -> CO2 + ADP + Phosphoenolpyruvate | cytosol | 4.1.1.49 | smc02562 or (smc02562) | -
Ethanol:NAD+ oxidoreductase | NAD + Ethanol <-> NADH + H+ + Acetaldehyde | cytosol | 1.1.1.1, 1.1.1.71 | (smc00105 or smc00680 or smc01816 or smc03929 or Annotated_BL225C.CDS.11716 or smc04270 or Annotated_BL225C.CDS.11080 or smc01582) or ((smc00105 or smc00680 or smc01816 or smc03929 or smc04270 or smc01582) or (Annotated_BL225C.CDS.11286)) | -
Acetaldehyde:NAD+ oxidoreductase | NAD + H2O + Acetaldehyde -> NADH + 2 H+ + Acetate | cytosol | 1.2.1.3, 1.2.1.5 | (Annotated_BL225C.CDS.11514 or Annotated_BL225C.CDS.11056) or ((Annotated_BL225C.CDS.4108 or Annotated_BL225C.CDS.4109)) | -
Acetate:CoA ligase (AMP-forming) | CoA + H+ + ATP + Acetate <-> PPi + AMP + Acetyl-CoA | cytosol | 6.2.1.1 | (smc04093 or smc04095 or smc00741) or ((smc04093 or smc04095 or smc00741)) | -
acetyl-CoA:enzyme N6-(dihydrolipoyl)lysine S-acetyltransferase | Acetyl-CoA + Dihydrolipoamide <-> CoA + S-Acetyldihydrolipoamide | cytosol | 2.3.1.12 | smc01032 or (smc01032) | -
2-(alpha-Hydroxyethyl)thiamine diphosphate:lipoamide | 2-Hydroxyethyl-ThPP + Lipoamide <-> TPP + S-Acetyldihydrolipoamide | cytosol | 1.2.4.1 | (smc01031 and smc01030) or ((smc01031 and smc01030)) | -
pyruvate:thiamin diphosphate acetaldehydetransferase | TPP + H+ + Pyruvate -> CO2 + 2-Hydroxyethyl-ThPP | cytosol | 1.2.4.1, 2.2.1.6, 4.1.1.1 | ((smc01431 and smc01430) or (smc01031 and smc01030)) or (((smc01431 and smc01430) or (smc01031 and smc01030)) or (Annotated_BL225C.CDS.11444)) | -
rxn00544 | TPP + Acetaldehyde <-> 2-Hydroxyethyl-ThPP | cytosol | 4.1.1.1 | Annotated_BL225C.CDS.11444 | -
alpha-D-Glucose 1-phosphate 1,6-phosphomutase | Glucose-1-phosphate <-> D-glucose-6-phosphate | cytosol | 5.4.2.2, 5.4.2.5 | smc03925 or (smc03925) | -
alpha-D-Glucose 6-phosphate ketol-isomerase | D-glucose-6-phosphate <-> beta-D-Glucose 6-phosphate | cytosol | 5.1.3.15, 5.3.1.9 | smc02163 or (smc02163) | -
ATP:D-glucose 6-phosphotransferase | beta-D-Glucose + ATP <-> ADP + beta-D-Glucose 6-phosphate | cytosol | 2.7.1.1, 2.7.1.2 | smc02835 or (smc02835) | -
beta-D-Glucose 6-phosphate ketol-isomerase | beta-D-Glucose 6-phosphate <-> D-fructose-6-phosphate | cytosol | 5.3.1.9 | smc02163 or (smc02163) | -
2-Phospho-D-glycerate 2,3-phosphomutase | 2-Phospho-D-glycerate <-> 3-Phosphoglycerate | cytosol | 5.4.2.1, 5.4.2.11, 5.4.2.12 | (smc02838 or smc00006 or Annotated_BL225C.CDS.11937) or ((smc02838 or smc00006)) | -
ATP:3-phospho-D-glycerate 1-phosphotransferase | H+ + 3-Phosphoglycerate + ATP <-> ADP + 1,3-Bisphospho-D-glycerate | cytosol | 2.7.2.3 | smc03981 or (smc03981) | -
D-Glyceraldehyde-3-phosphate:NAD+ oxidoreductase(phosphorylating) | NAD + Phosphate + Glyceraldehyde3-phosphate <-> NADH + 1,3-Bisphospho-D-glycerate | cytosol | 1.2.1.12, 1.2.1.59 | smc03979 or (smc03979) | -
D-Glyceraldehyde-3-phosphate:NADP+ oxidoreductase(phosphorylating) | NADPH + 1,3-Bisphospho-D-glycerate -> NADP + Phosphate + Glyceraldehyde3-phosphate | cytosol | 1.2.1.13, 1.2.1.59 | smc03979 or (smc03979) | -
D-Glyceraldehyde-3-phosphate ketol-isomerase | Glyceraldehyde3-phosphate <-> Glycerone-phosphate | cytosol | 5.3.1.1 | (smc01614 or smc01023) or ((smc01614 or smc01023)) | -
alpha-D-Glucose 1-epimerase | D-Glucose <-> beta-D-Glucose | cytosol | 5.1.3.3 | smc03798 or (smc03798) | -

Genes: smc01431, smc01430, smc01031, smc01030, Annotated_BL225C.CDS.11444, smc04005, smc04093, smc04095, smc00741, smc02562, smc01028, Annotated_BL225C.CDS.11514, Annotated_BL225C.CDS.11056, Annotated_BL225C.CDS.4108, Annotated_BL225C.CDS.4109, smc00105, smc00680, smc01816, smc03929, Annotated_BL225C.CDS.11716, smc04270, Annotated_BL225C.CDS.11080, smc01582, Annotated_BL225C.CDS.11286, smc03925, smc01614, smc01023, smc03979, smc03981, smc02838, smc00006, Annotated_BL225C.CDS.11937, smc02835, smc03798, smc01032, smc02163

Subsystem: Glycolysis / Gluconeogenesis